pcm.v1 (emilpaulitz/PCM): Cysteine and methionine metabolism,MetaCyc:S-methyl-5-thio-alpha-D-ribose 1-phosphate degradation I
Organism: Arabidopsis thaliana
3 reactions and 5 genes.

1. S-methyl-5-thio-D-ribulose-1-phosphate hydro-lyase (R07392)
   S-Methyl-5-thio-D-ribulose 1-phosphate -> H2O, water + 2,3-Diketo-5-methylthiopentyl-1-phosphate  (chloroplast)
   Genes: KAF6260595.1 or KAF8058093.1
   Note: Evidence and GPR from Uniprot or BRENDA

2. 2-hydroxy-5-(methylthio)-3-oxopent-1-enyl phosphate phosphohydrolase (R07394)
   H2O, water + 2-Hydroxy-3-keto-5-methylthiopentenyl-1-phosphate -> Orthophosphate + 2 H+, proton + 1,2-Dihydroxy-5-(methylthio)pent-1-en-3-one  (chloroplast)
   Genes: Potri.011G118132 or Potri.011G118066 or Potri.001G399000
   Note: Evidence and GPR from Uniprot or BRENDA

3. 2,3-diketo-5-methylthiopentyl-1-phosphate keto---enol-isomerase (R07393)
   2,3-Diketo-5-methylthiopentyl-1-phosphate -> 2-Hydroxy-3-keto-5-methylthiopentenyl-1-phosphate  (chloroplast)
   Genes: Potri.011G118132 or Potri.011G118066 or Potri.001G399000
   Note: Evidence and GPR from Uniprot or BRENDA